Cardiolipin Biosynthesis CL(10:0/16:1(9Z)/18:0/18:1(9Z)) (PW005511)

Organism: Saccharomyces cerevisiae S288C
Source: YMDB

Reactions of these enzymes among the pathway's metabolites
1. PA(10:0/16:1(9Z)) + Hydrogen Ion + Cytidine triphosphate => Pyrophosphate + CDP-DG(10:0/16:1(9Z)); enzyme: Phosphatidate cytidylyltransferase (CDS1), Phosphatidate cytidylyltransferase, mitochondrial (TAM41)
2. CDP-DG(10:0/16:1(9Z)) + Glycerol 3-phosphate => PGP(16:0/16:0) + Hydrogen Ion + Cytidine monophosphate; enzyme: CDP-diacylglycerol--glycerol-3-phosphate 3-phosphatidyltransferase (PGS1)
3. PGP(16:0/16:0) + water => phosphate + PG(16:0/16:0); enzyme: Phosphatidylglycerophosphatase GEP4, mitochondrial (GEP4)
4. PG(16:0/16:0) + CDP-DG(18:0/18:1(9Z)) => Cytidine monophosphate + Hydrogen Ion + CL(10:0/16:1(9Z)/18:0/18:1(9Z)); enzyme: Cardiolipin synthase (CRD1)
5. CL(10:0/16:1(9Z)/18:0/18:1(9Z)) => 1-MLCL(0:0/10:0/16:1(9Z)/18:0); enzyme: Cld1p (N1P9W4)
6. 2-MLCL(10:0/16:1(9Z)/18:0/0:0) => CL(10:0/16:1(9Z)/18:0/18:1(9Z)); enzyme: Taz1p (N1NWI7)

Proteins
Probable 1-acyl-sn-glycerol-3-phosphate acyltransferase (SLC1, YDL052C, P33333); Glycerol-3-phosphate O-acyltransferase 1 (GPT1, YBL011W, P32784); Glycerol-3-phosphate O-acyltransferase 2 (GPT2, YKR067W, P36148); Lysophospholipid acyltransferase (ALE1, YOR175C, Q08548); CDP-diacylglycerol--glycerol-3-phosphate 3-phosphatidyltransferase (PGS1, YCL004W, P25578); Phosphatidate cytidylyltransferase (CDS1, YBR029C, P38221); Cardiolipin synthase (CRD1, YDL142C, Q07560); Lipase 5 (TGL5, YOR081C, Q12043); Lipase 4 (TGL4, YKR089C, P36165); Phosphatidylglycerophosphatase GEP4, mitochondrial (GEP4, YHR100C, P38812); Taz1p (N1NWI7); Cld1p (N1P9W4); Mitochondrial distribution and morphology protein 35 (MDM35, YKL053C-A, O60200); Mitochondrial distribution and morphology protein 10 (MDM10, YAL010C, P18409); Maintenance of mitochondrial morphology protein 1 (MMM1, YLL006W, P41800); Mitochondrial distribution and morphology protein 34 (MDM34, YGL219C, P53083); Phosphatidate cytidylyltransferase, mitochondrial (TAM41, YGR046W, P53230); Protein UPS1, mitochondrial (UPS1, YLR193C, Q05776); Lysophosphatidic acid:oleoyl-CoA acyltransferase 1 (LOA1, YPR139C, Q06508); Mitochondrial distribution and morphology protein 12 (MDM12, YOL009C, Q92328)

Metabolites
Coenzyme A; Glycerol 3-phosphate; Pyrophosphate; LPA(16:0/0:0); Cytidine triphosphate; Palmityl-CoA; Dihydroxyacetone phosphate; Cytidine monophosphate; NADPH; NADP; hexadec-2-enoyl-CoA; palmitoyl-CoA; hydron; water; phosphate; PA(16:0/16:1(9Z)); CL(10:0/16:1(9Z)/18:0/18:1(9Z)); 1-MLCL(0:0/10:0/16:1(9Z)/18:0); 2-MLCL(10:0/16:1(9Z)/18:0/0:0); CDP-DG(10:0/16:1(9Z)); CDP-DG(18:0/18:1(9Z)); PA(10:0/16:1(9Z)); PGP(16:0/16:0); PG(16:0/16:0); Glycerone phosphate